Alternate Carbon Metabolism in Achromobacter xylosoxidans
Subsystem of Achromobacter xylosoxidans G1413 (cristalzucsd/Achromobacter_xylosoxidans), a genome-scale metabolic model of Achromobacter xylosoxidans. It holds 170 reactions and 156 genes.
The model file names no subsystems; reactions are grouped by the subsystem or pathway that their identifiers have in BiGG, VMH, KEGG or MetaCyc, so a group may be only a fragment of its pathway.

- Alpha-D-Ribose 1-phosphate ⇌ Alpha-D-Ribose 5-phosphate in the cytoplasm. Phosphopentomutase (EC 5.4.2.7, 5.4.2.2), encoded by fig|222.441.peg.5273 or fig|222.441.peg.1836. MetaNetX MNXR103115.
- Alpha-D-Ribose 5-phosphate + H2O → D-Ribose + Phosphate in the cytoplasm. Ribose 5-phosphate phosphatase, encoded by fig|222.441.peg.4231. MetaNetX MNXR103410.
- D-Ribose + ATP → Alpha-D-Ribose 5-phosphate + H+ + ADP in the cytoplasm. Ribokinase (EC 2.7.1.15), encoded by fig|222.441.peg.6779. MetaNetX MNXR103431.
- D-Ribulose 5-phosphate ⇌ D-Arabinose 5-phosphate in the cytoplasm. Arabinose-5-phosphate isomerase (EC 5.3.1.13), encoded by fig|222.441.peg.1368. Rhea 23105, 23107; KEGG R01530; MetaNetX MNXR95132.
- NADP+ + H2O + Acetaldehyde → Acetate + 2 H+ + NADPH in the cytoplasm. Aldehyde dehydrogenase (acetaldehyde, NADP) (EC 1.2.1.4, 1.2.1.-, 1.2.1.5), encoded by fig|222.441.peg.5134 or fig|222.441.peg.498 or fig|222.441.peg.1913 or fig|222.441.peg.3832 or fig|222.441.peg.1027. Rhea 25298, 25300; KEGG R00711; MetaNetX MNXR95750.
- L-Rhamnose ⇌ L-Rhamnulose in the cytoplasm. L-rhamnose isomerase (EC 5.3.1.14), no gene assigned. Rhea 23161, 23163; KEGG R02437; MetaNetX MNXR104038.
- ATP + L-Rhamnulose → H+ + ADP + L-Rhamnulose 1-phosphate in the cytoplasm. Rhamnulokinase (EC 2.7.1.5), no gene assigned. Rhea 20119, 20117; KEGG R03014; MetaNetX MNXR104039.
- L-Rhamnulose 1-phosphate ⇌ Dihydroxyacetone phosphate + L-Lactaldehyde in the cytoplasm. Rhamnulose-1-phosphate aldolase (EC 4.1.2.19), encoded by fig|222.441.peg.5092. Rhea 19689, 19691; KEGG R02263; MetaNetX MNXR104043.
- D-Tagatose 1,6-biphosphate ⇌ Dihydroxyacetone phosphate + Glyceraldehyde 3-phosphate in the cytoplasm. Tagatose-bisphosphate aldolase (EC 4.1.2.40), encoded by fig|222.441.peg.2392. Rhea 22949, 22950; KEGG R01069; MetaNetX MNXR104798.
- Glycerol 3-phosphate + NADP+ ⇌ Dihydroxyacetone phosphate + H+ + NADPH in the cytoplasm. Glycerol-3-phosphate dehydrogenase (NADP) (EC 1.1.1.94), encoded by fig|222.441.peg.1424. Rhea 11096, 11099; KEGG R00844; MetaNetX MNXR99877.
- L-Fuculose 1-phosphate ⇌ Dihydroxyacetone phosphate + L-Lactaldehyde in the cytoplasm. L-fuculose 1-phosphate aldolase (EC 4.1.2.17), encoded by fig|222.441.peg.1456. Rhea 12934, 12936; KEGG R02262; MetaNetX MNXR99470.
- Dihydroxyacetone phosphate + H2O → Phosphate + Dihydroxyacetone in the cytoplasm. Alkaline phosphatase (EC 3.1.3.2, 3.1.3.1), encoded by fig|222.441.peg.3166 or fig|222.441.peg.5338. Rhea 51731, 51728; KEGG R01010; MetaNetX MNXR95764.
- Phosphoenolpyruvate + Dihydroxyacetone → Dihydroxyacetone phosphate + Pyruvate in the cytoplasm. Dihydroxyacetone phosphotransferase (EC 2.7.1.121), encoded by fig|222.441.peg.2811. Rhea 18383, 18382; KEGG R01012; MetaNetX MNXR97364.
- 2-Dehydro-3-deoxy-D-galactonate 6-phosphate ⇌ Glyceraldehyde 3-phosphate + Pyruvate in the cytoplasm. 2-dehydro-3-deoxy-6-phosphogalactonate aldolase (EC 4.1.2.21, 4.1.2.55), encoded by fig|222.441.peg.1661. Rhea 24464, 24466; KEGG R01064; MetaNetX MNXR97220.
- Glyceraldehyde 3-phosphate + H2O → D-Glyceraldehyde + Phosphate in the cytoplasm. Glyceraldehyde-3-phosphate phosphatase, encoded by fig|222.441.peg.4231.
- D-Glyceraldehyde + H+ + NADH ⇌ NAD+ + Glycerol in the cytoplasm. Alcohol dehydrogenase (glycerol) (EC 1.1.1.72, 1.1.1.21), encoded by fig|222.441.peg.2431. Rhea 30029, 30027; KEGG R01036; MetaNetX MNXR95709.
- ATP + Glycerol → H+ + Glycerol 3-phosphate + ADP in the cytoplasm. Glycerol kinase (EC 2.7.1.30), encoded by fig|222.441.peg.343 or fig|222.441.peg.4716. Rhea 21644, 21645; KEGG R00847; MetaNetX MNXR100348.
- Glycerol 3-phosphate + H2O → Phosphate + Glycerol in the cytoplasm. Glycerol-3-phosphatase (EC 3.1.3.2, 3.1.3.21), encoded by fig|222.441.peg.5338. KEGG R00841; MetaNetX MNXR99894.
- NAD+ + Glycerol → H+ + Dihydroxyacetone + NADH in the cytoplasm. Glycerol dehydrogenase (EC 1.1.1.6), encoded by fig|222.441.peg.5196. Rhea 13770, 13772; KEGG R01034; MetaNetX MNXR100326.
- Methylisocitrate ⇌ Succinate + Pyruvate in the cytoplasm. Methylisocitrate lyase (EC 4.1.3.30), encoded by fig|222.441.peg.6192 or fig|222.441.peg.6192. Rhea 16812, 16811; KEGG R00409; MetaNetX MNXR101415.
- 2-dehydro-3-deoxy-D-arabinonate ⇌ Pyruvate + Glycolaldehyde in the cytoplasm. 2-dehydro-3-deoxy-D-arabinonate Aldolase, encoded by fig|222.441.peg.5422.
- 2-dehydro-3-deoxy-L-rhamnonate ⇌ L-Lactaldehyde + Pyruvate in the cytoplasm. 2-keto-3-deoxy-L-rhamnonate aldolase, encoded by fig|222.441.peg.4868.
- H+ + L-Lactaldehyde + NADH ⇌ NAD+ + (S)-Propane-1,2-diol in the cytoplasm. Lacaldehyde reductase (S-propane-1,2-diol forming) (EC 1.1.1.77), encoded by fig|222.441.peg.1027. Rhea 15936, 15935; KEGG R02258; MetaNetX MNXR95714.
- NAD+ + L-Lactaldehyde + H2O → 2 H+ + L-Lactate + NADH in the cytoplasm. Lactaldehyde dehydrogenase (EC 1.2.1.22), encoded by fig|222.441.peg.5541 or fig|222.441.peg.551 or fig|222.441.peg.551 or fig|222.441.peg.551 or fig|222.441.peg.6027 or fig|222.441.peg.2796 or fig|222.441.peg.1675 or fig|222.441.peg.1026. Rhea 14279, 14277; KEGG R01446; MetaNetX MNXR101018.
- H+ + L-Lactaldehyde + NADPH → NADP+ + (S)-Propane-1,2-diol in the cytoplasm. Lacaldehyde reductase (S-propane-1,2-diol forming), encoded by fig|222.441.peg.2431 or fig|222.441.peg.3876.
- Propanoyl-CoA + Succinate → Propionate (n-C3:0) + Succinyl-CoA in the cytoplasm. Propanoyl-CoA: succinate CoA-transferase (EC 2.8.3.1), encoded by fig|222.441.peg.2544. MetaNetX MNXR103103.
- ATP + Propionate (n-C3:0) + CoA → ADP + Phosphate + Propanoyl-CoA in the cytoplasm. Acetate-CoA ligase (ADP-forming) (EC 6.2.1.13), encoded by fig|222.441.peg.6244 or fig|222.441.peg.6248. MetaNetX MNXR95221.
- Phosphate + Propanoyl-CoA → Propanoyl phosphate + CoA in the cytoplasm. Phosphate acetyltransferase (EC 2.3.1.8, 2.3.1.222), encoded by fig|222.441.peg.3395 or fig|222.441.peg.2338. Rhea 28046, 28049; KEGG R00921; MetaNetX MNXR102416.
- Propanoyl phosphate + ADP ⇌ ATP + Propionate (n-C3:0) in the cytoplasm. Propionate kinase (EC 2.7.2.15), encoded by fig|222.441.peg.2337. MetaNetX MNXR95897.
- Propanoyl-CoA + NADP+ ⇌ H+ + NADPH + Propenoyl-CoA in the cytoplasm. Propanoyl-CoA:NADP+ 2-oxidoreductase (EC 1.3.1.-, 1.3.1.84), encoded by fig|222.441.peg.2431. Rhea 26456, 26455; KEGG R00919; MetaNetX MNXR102415.
- Propanoyl-CoA + H2O + Oxaloacetate → H+ + 2-Methylcitrate + CoA in the cytoplasm. 2-methylcitrate synthase (EC 2.3.3.5), encoded by fig|222.441.peg.6193. Rhea 23781, 23780; KEGG R00931; MetaNetX MNXR101417.
- 2-Methylcitrate → Cis-2-Methylaconitate + H2O in the cytoplasm. 2-methylcitrate dehydratase (EC 4.2.1.79), encoded by fig|222.441.peg.6194. Rhea 17725, 17728; KEGG R04424; MetaNetX MNXR101413.
- Cis-2-Methylaconitate + H2O ⇌ Methylisocitrate in the cytoplasm. 2-methylisocitrate dehydratase (EC 4.2.1.99), encoded by fig|222.441.peg.6194 or fig|222.441.peg.1716 or fig|222.441.peg.1716. Rhea 17943, 17944; KEGG R04425; MetaNetX MNXR101580.
- D-Mannonate → 2-Dehydro-3-deoxy-D-gluconate + H2O in the cytoplasm. D-mannonate hydrolyase (EC 4.2.1.8), encoded by fig|222.441.peg.373. Rhea 20098, 20097; KEGG R05606; MetaNetX MNXR138624.
- 2-Dehydro-3-deoxy-D-gluconate + ATP → H+ + ADP + 2-Dehydro-3-deoxy-D-gluconate 6-phosphate in the cytoplasm. 2-dehydro-3-deoxygluconokinase (EC 2.7.1.45, 2.7.1.178), encoded by fig|222.441.peg.6724. Rhea 14799, 14797; KEGG R01541; MetaNetX MNXR138209.
- D-Altronate → 2-Dehydro-3-deoxy-D-gluconate + H2O in the cytoplasm. Altronate hydrolase (EC 4.2.1.7), encoded by fig|222.441.peg.3626. Rhea 15959, 15960; KEGG R01540; MetaNetX MNXR138045.
- D-Mannose 1-phosphate ⇌ D-Mannose 6-phosphate in the cytoplasm. Phosphomannomutase (EC 5.4.2.8), encoded by fig|222.441.peg.5273 or fig|222.441.peg.1836. Rhea 11141, 11143; KEGG R01818; MetaNetX MNXR101729.
- D-Mannose 6-phosphate ⇌ D-Fructose 6-phosphate in the cytoplasm. Mannose-6-phosphate isomerase (EC 5.3.1.8), encoded by fig|222.441.peg.2854 or fig|222.441.peg.5279. KEGG R01819; MetaNetX MNXR101382.
- NAD+ + D-Sorbitol 6-phosphate ⇌ H+ + D-Fructose 6-phosphate + NADH in the cytoplasm. Sorbitol-6-phosphate dehydrogenase (EC 1.1.1.140), encoded by fig|222.441.peg.5199. Rhea 19840, 19839; KEGG R05607; MetaNetX MNXR104285.
- H2O + D-Fructose 6-phosphate → D-Fructose + Phosphate in the cytoplasm. D-fructose 6-phosphate phosphatase, encoded by fig|222.441.peg.4231. MetaNetX MNXR99077.
- D-Glucose ⇌ D-Fructose in the cytoplasm. Xylose isomerase (EC 5.3.1.5), no gene assigned. Rhea 28546, 28547; KEGG R00307; MetaNetX MNXR105254.
- D-Fructose + ATP → H+ + ADP + D-Fructose 6-phosphate in the cytoplasm. Hexokinase (D-fructose:ATP) (EC 2.7.1.1, 2.7.1.4), no gene assigned. KEGG R00867; MetaNetX MNXR100614.
- Allulose 6-phosphate ⇌ D-Fructose 6-phosphate in the cytoplasm. Allulose 6-phosphate epimerase (EC 5.1.3.-), encoded by fig|222.441.peg.542. KEGG R09031; MetaNetX MNXR95774.
- H2O + D-Mannose 6-phosphate → Phosphate + D-Mannose in the cytoplasm. Mannose 6-phosphate phosphatase, encoded by fig|222.441.peg.4231. Rhea 28556, 28557; MetaNetX MNXR101671.
- UDPglucose ⇌ UDPgalactose in the cytoplasm. UDPglucose 4-epimerase (EC 5.1.3.2), encoded by fig|222.441.peg.5270 or fig|222.441.peg.1848 or fig|222.441.peg.1183. Rhea 22170, 22168; KEGG R00291; MetaNetX MNXR143428.
- NAD+ + Galactitol 1-phosphate ⇌ H+ + D-Tagatose 6-phosphate + NADH in the cytoplasm. Galactitol-1-phosphate dehydrogenase (EC 1.1.1.251), encoded by fig|222.441.peg.377. KEGG R05571; MetaNetX MNXR100275.
- NAD+ + D-Mannonate ⇌ H+ + D-Fructuronate + NADH in the cytoplasm. Mannonate oxidoreductase (EC 1.1.1.57), encoded by fig|222.441.peg.372 or fig|222.441.peg.1902. Rhea 15729, 15732; KEGG R02454; MetaNetX MNXR101389.
- D-Glucuronate ⇌ D-Fructuronate in the cytoplasm. Glucuronate isomerase (D-glucuronate) (EC 5.3.1.12), no gene assigned. Rhea 13051, 13050; KEGG R01482; MetaNetX MNXR100468.
- 2-Phosphoglycolate + H2O → Glycolate + Phosphate in the cytoplasm. Phosphoglycolate phosphatase (EC 3.1.3.18), encoded by fig|222.441.peg.543. Rhea 14369, 14371; KEGG R01334; MetaNetX MNXR102543.
- H+ + 2,5-diketo-D-gluconate + NADPH → NADP+ + 5-Dehydro-D-gluconate in the cytoplasm. 2,5-diketo-D-gluconate reductase (NADPH) (EC 1.1.1.215), encoded by fig|222.441.peg.4454. Rhea 27637, 27635; KEGG R08879; MetaNetX MNXR97491.
- H+ + 5-Dehydro-D-gluconate + NADH ⇌ L-Idonate + NAD+ in the cytoplasm. L-idonate 5-dehydrogenase (EC 1.1.1.264, 1.1.1.366), encoded by fig|222.441.peg.377. Rhea 21175, 21173; KEGG R05683; MetaNetX MNXR100801.
- H+ + 5-Dehydro-D-gluconate + NADPH → L-Idonate + NADP+ in the cytoplasm. L-indonate 5-dehydrogenase (NADP) (EC 1.1.1.264), encoded by fig|222.441.peg.377. Rhea 21176, 21179; KEGG R05684; MetaNetX MNXR100802.
- H+ + 5-Dehydro-D-gluconate + NADPH → D-Gluconate + NADP+ in the cytoplasm. 5-dehydro-D-gluconate reductase (EC 1.1.1.69), encoded by fig|222.441.peg.884. Rhea 23937, 23939; KEGG R01740; MetaNetX MNXR95065.
- ATP + D-Gluconate → H+ + ADP + 6-Phospho-D-gluconate in the cytoplasm. Gluconokinase (EC 2.7.1.12), no gene assigned. Rhea 19434, 19436; KEGG R01737; MetaNetX MNXR100390.
- 6-Phospho-D-gluconate + H2O → Phosphate + D-Gluconate in the cytoplasm. Phosphogluconate phosphatase, encoded by fig|222.441.peg.2115.
- NAD+ + D-Gluconate ⇌ H+ + 5-Dehydro-D-gluconate + NADH in the cytoplasm. 5-keto-D-gluconate 5-reductase, encoded by fig|222.441.peg.884 or fig|222.441.peg.6518.
- Adenosine + H2O → D-Ribose + Adenine in the cytoplasm. Adenosine hydrolase (EC 3.2.2.8, 3.2.2.7, 3.2.2.1), encoded by fig|222.441.peg.1541. Rhea 18672, 18671; KEGG R01245; MetaNetX MNXR95459.
- D-Glucose 1-phosphate ⇌ D-Glucose 6-phosphate in the cytoplasm. Phosphoglucomutase (EC 5.4.2.2, 5.4.2.8, 5.4.2.5), encoded by fig|222.441.peg.5273 or fig|222.441.peg.1836. KEGG R08639; MetaNetX MNXR102548.
- D-Fructose 1-phosphate + ATP → H+ + ADP + D-Fructose 1,6-bisphosphate in the cytoplasm. Fructose-1-phosphate kinase (EC 2.7.1.56), no gene assigned. Rhea 14216, 14213; MetaNetX MNXR99652.
- H2O + Alpha,alpha'-Trehalose 6-phosphate → Phosphate + Trehalose in the cytoplasm. Trehalose-phosphatase (EC 3.1.3.12), encoded by fig|222.441.peg.2337. Rhea 23420, 23423; KEGG R02778, R06228; MetaNetX MNXR104926.
- H+ + 2,5-diketo-D-gluconate + NADPH → 2-Dehydro-L-gulonate + NADP+ in the cytoplasm. 2,5-diketo-D-gluconate reductase, encoded by fig|222.441.peg.2040 or fig|222.441.peg.2871. MetaNetX MNXR97489.
- H+ + 2-Dehydro-L-gulonate + NADH → L-Idonate + NAD+ in the cytoplasm. 2-dehydro-L-gulonate reductase (NADH), encoded by fig|222.441.peg.4454. MetaNetX MNXR94787.
- H+ + 2-Dehydro-L-gulonate + NADPH → L-Idonate + NADP+ in the cytoplasm. 2-dehydro-L-gulonate reductase (NADPH), encoded by fig|222.441.peg.4454. MetaNetX MNXR94788.
- H+ + 2-Dehydro-L-gulonate + NADH → NAD+ + D-Gluconate in the cytoplasm. 2-Dehydro-L-gulonate reductase to gluconate (NADH), encoded by fig|222.441.peg.4454. MetaNetX MNXR94785.
- H+ + 2-Dehydro-L-gulonate + NADPH → D-Gluconate + NADP+ in the cytoplasm. 2-Dehydro-L-gulonate reductase to gluconate (NADPH), encoded by fig|222.441.peg.4454. MetaNetX MNXR94786.
- L-Arabinose ⇌ L-Ribulose in the cytoplasm. L-arabinose isomerase (EC 5.3.1.4, 5.3.1.5), no gene assigned. MetaNetX MNXR95922.
- ATP + L-Ribulose → H+ + ADP + L-Ribulose 5-phosphate in the cytoplasm. L-ribulokinase (L-ribulose) (EC 2.7.1.16), no gene assigned. Rhea 22075, 22072; KEGG R02439; MetaNetX MNXR103433.
- L-Ribulose 5-phosphate ⇌ D-Xylulose 5-phosphate in the cytoplasm. L-ribulose-phosphate 4-epimerase (EC 5.1.3.4), encoded by fig|222.441.peg.3050. Rhea 22370, 22371; KEGG R05850; MetaNetX MNXR103434.
- H+ + O2 + 3-(3-hydroxy-phenyl)propionate + NADH → 3-(2,3-Dihydroxyphenyl)propanoate + NAD+ + H2O in the cytoplasm. 3-(3-hydroxy-phenyl)propionate hydroxylase (EC 1.14.13.127), encoded by fig|222.441.peg.6835. Rhea 24786, 24787; KEGG R06786; MetaNetX MNXR94903.
- L-ascorbate-6-phosphate + H2O → 3-keto-L-gulonate-6-phosphate + H+ in the cytoplasm. L-ascorbate 6-phosphate lactonase (EC 3.1.1.-), no gene assigned. Rhea 28803, 28804; KEGG R07677; MetaNetX MNXR138067.
- 3-keto-L-gulonate-6-phosphate + H+ → L-Xylulose 5-phosphate + CO2 in the cytoplasm. 3-keto-L-gulonate 6-phosphate decarboxylase (EC 4.1.1.85), no gene assigned. Rhea 14353, 14356; KEGG R07125; MetaNetX MNXR100935.
- L-Xylulose 5-phosphate → L-Ribulose 5-phosphate in the cytoplasm. L-xylulose 5-phosphate 3-epimerase (EC 5.-.-.-, 5.1.3.22), no gene assigned. Rhea 18498, 18500; KEGG R03244; MetaNetX MNXR105224.
- H2O + 2-Hydroxy-6-oxonona-2,4-diene-1,9-dioate → H+ + Succinate + 2-Oxopent-4-enoate in the cytoplasm. 2-hydroxy-6-ketonona-2,4-dienedioic acid hydrolase (EC 3.7.1.14), encoded by fig|222.441.peg.1513. MetaNetX MNXR138518.
- H2O + 2-Oxopent-4-enoate → 4-Hydroxy-2-oxopentanoate in the cytoplasm. 2-oxopent-4-enoate hydratase (EC 4.2.1.80), encoded by fig|222.441.peg.3738 or fig|222.441.peg.4867. Rhea 22582, 22581; MetaNetX MNXR126136.
- 2(alpha-D-Mannosyl-6-phosphate)-D-glycerate + H2O → (R)-Glycerate + D-Mannose 6-phosphate in the cytoplasm. 2-O-alpha-mannosyl-6-phosphate-D-glycerate hydrolase (EC 3.2.1.170), encoded by fig|222.441.peg.1891. KEGG R09645; MetaNetX MNXR101397.
- H+ + 2-Hydroxy-3-oxopropanoate + NADH ⇌ NAD+ + (R)-Glycerate in the cytoplasm. Tartronate semialdehyde reductase (EC 1.1.1.60), encoded by fig|222.441.peg.16. Rhea 18846, 18845; KEGG R01745; MetaNetX MNXR100682.
- N-Acetyl-D-mannosamine 6-phosphate ⇌ N-Acetyl-D-glucosamine 6-phosphate in the cytoplasm. N-acetylmannosamine 6-phosphate epimerase (EC 5.1.3.9), encoded by fig|222.441.peg.476. Rhea 25259, 25257; KEGG R02087; MetaNetX MNXR95804.
- N-Acetyl-D-glucosamine 6-phosphate + H2O → Acetate + D-Glucosamine 6-phosphate in the cytoplasm. N-acetylglucosamine-6-phosphate deacetylase (EC 3.5.1.25), no gene assigned. Rhea 22936, 22938; KEGG R02059; MetaNetX MNXR95528.
- H2O + D-Glucosamine 6-phosphate → Ammonium + D-Fructose 6-phosphate in the cytoplasm. Glucosamine-6-phosphate deaminase (EC 3.5.99.6), no gene assigned. KEGG R00765; MetaNetX MNXR99905.
- 2-Oxoglutarate + O2 + Taurine → H+ + Sulfite + Aminoacetaldehyde + Succinate + CO2 in the cytoplasm. Taurine dioxygenase (EC 1.14.11.17), encoded by fig|222.441.peg.985. Rhea 15909, 15910; KEGG R05320; MetaNetX MNXR104730.
- H2O + Maltotriose → Maltose + D-Glucose in the cytoplasm. Maltodextrin glucosidase (maltotriose) (EC 3.2.1.20), encoded by fig|222.441.peg.6864. MetaNetX MNXR101619.
- Acetyl-CoA + D-Glucose ⇌ 6-Acetyl-D-glucose + CoA in the cytoplasm. D-glucose O-acetyltransferase (EC 2.3.1.79), encoded by fig|222.441.peg.4110. MetaNetX MNXR143129.
- Maltose + Maltopentaose → D-Glucose + Maltohexaose in the cytoplasm. Amylomaltase (maltopentaose) (EC 2.4.1.25), encoded by fig|222.441.peg.3667. MetaNetX MNXR95802.
- Maltohexaose + H2O → D-Glucose + Maltopentaose in the cytoplasm. Maltodextrin glucosidase (maltohexaose) (EC 3.2.1.20), encoded by fig|222.441.peg.6864. MetaNetX MNXR101622.
- Maltopentaose + H2O → D-Glucose + Maltotetraose in the cytoplasm. Maltodextrin glucosidase (maltopentaose) (EC 3.2.1.20, 3.2.1.74), encoded by fig|222.441.peg.6864. MetaNetX MNXR101621.
- Maltose + Maltotetraose → D-Glucose + Maltopentaose in the cytoplasm. Amylomaltase (maltotetraose) (EC 2.4.1.25), encoded by fig|222.441.peg.3667. MetaNetX MNXR95801.
- Maltose + Maltohexaose → D-Glucose + Maltoheptaose in the cytoplasm. Amylomaltase (maltohexaose) (EC 2.4.1.25), encoded by fig|222.441.peg.3667. MetaNetX MNXR95803.
- H2O + Maltoheptaose → D-Glucose + Maltohexaose in the cytoplasm. Maltodextrin glucosidase (maltoheptaose) (EC 3.2.1.20), encoded by fig|222.441.peg.6864. MetaNetX MNXR101623.
- Maltose + Maltotriose → D-Glucose + Maltotetraose in the cytoplasm. Amylomaltase (maltotriose) (EC 2.4.1.25), encoded by fig|222.441.peg.3667. MetaNetX MNXR95800.
- Acetyl-CoA + Maltose ⇌ Acetyl-maltose + CoA in the cytoplasm. Maltose O-acetyltransferase (EC 2.3.1.79), encoded by fig|222.441.peg.4110. KEGG R01556, R06251; MetaNetX MNXR101351.
- N-Acetylneuraminate → N-Acetyl-D-mannosamine + Pyruvate in the cytoplasm. N-Acetylneuraminate lyase (EC 4.1.3.3), encoded by fig|222.441.peg.5422. Rhea 23297, 23298; KEGG R01811; MetaNetX MNXR95296.
- H+ + O2 + 3-hydroxycinnamic acid + NADH → 2,3-dihydroxicinnamic acid + NAD+ + H2O in the cytoplasm. 3-hydroxycinnamate hydroxylase (EC 1.14.13.127), encoded by fig|222.441.peg.6835. Rhea 27849, 27847; KEGG R06787; MetaNetX MNXR94893.
- NAD+ + D-Malate → Pyruvate + NADH + CO2 in the cytoplasm. Malate decarboxylating oxidoreductase (decarboxylating) (EC 1.1.1.83), encoded by fig|222.441.peg.2564. Rhea 18366, 18365; KEGG R00215; MetaNetX MNXR101339.
- H2O + UDPgalactose → Alpha-D-Galactose 1-phosphate + 2 H+ + UMP in the periplasm. UDPgalactose pyrophosphohydrolase (EC 3.6.1.45), encoded by fig|222.441.peg.642. MetaNetX MNXR105060.
- H2O + UDP-N-acetyl-D-glucosamine → 2 H+ + N-Acetyl-D-glucosamine 1-phosphate + UMP in the periplasm. UDP-N-acetyl-D-glucosamine pyrophosphohydrolase (periplasm) (EC 3.6.1.45), encoded by fig|222.441.peg.642. MetaNetX MNXR105020.
- H2O + UDP-N-acetyl-D-galactosamine → 2 H+ + N-Acetyl-D-galactosamine 1-phosphate + UMP in the periplasm. UDP-N-acetyl-D-galactosamine pyrophosphohydrolase (periplasm) (EC 3.6.1.45), encoded by fig|222.441.peg.642. MetaNetX MNXR105017.
- H2O + UDP-D-glucuronate → 2 H+ + D-Glucuronate 1-phosphate + UMP in the periplasm. UDP-D-glucuronate pyrophosphohydrolase (periplasm), encoded by fig|222.441.peg.642. Rhea 29562, 29559; MetaNetX MNXR105055.
- Alpha-D-Ribose 1-phosphate + ATP → H+ + D-Ribose 1,5-bisphosphate + ADP in the cytoplasm. Ribose 1-phosphokinase, no gene assigned. Rhea 29776, 29775; MetaNetX MNXR103408.
- D-Ribose 1,5-bisphosphate + ATP → ADP + 5-Phospho-alpha-D-ribose 1-diphosphate in the cytoplasm. Ribose-1,5-bisphosphokinase (EC 2.7.4.23), encoded by fig|222.441.peg.2372. Rhea 20110, 20111; KEGG R06836; MetaNetX MNXR103407.
- ATP + 3-Dehydro-L-gulonate → 3-keto-L-gulonate-6-phosphate + H+ + ADP in the cytoplasm. 3-keto-L-gulonate kinase (EC 2.7.1.53), encoded by fig|222.441.peg.343. Rhea 28222, 28223; KEGG R07127; MetaNetX MNXR94909.
- D-Allose + ATP → H+ + ADP + D-Allose 6-phosphate in the cytoplasm. Allose kinase (EC 2.7.1.55), encoded by fig|222.441.peg.6848. KEGG R03576; MetaNetX MNXR95765.
- D-Allose 6-phosphate ⇌ Allulose 6-phosphate in the cytoplasm. Allose 6-phosphate isomerase (EC 5.3.1.6), encoded by fig|222.441.peg.5736. Rhea 28430, 28433; KEGG R09030; MetaNetX MNXR95766.
- D-Galactarate → 5-Dehydro-4-deoxy-D-glucarate + H2O in the cytoplasm. Galactarate dehydratase (EC 4.2.1.42), encoded by fig|222.441.peg.3626. Rhea 16008, 16006; KEGG R05608; MetaNetX MNXR99955.
- 5-Dehydro-4-deoxy-D-glucarate → 2-Hydroxy-3-oxopropanoate + Pyruvate in the cytoplasm. 5-dehydro-4-deoxyglucarate aldolase (EC 4.1.2.20), encoded by fig|222.441.peg.4848. Rhea 27727, 27726; KEGG R02754; MetaNetX MNXR100219.
- Hydroxypyruvate ⇌ 2-Hydroxy-3-oxopropanoate in the cytoplasm. Hydroxypyruvate isomerase (EC 5.3.1.22), encoded by fig|222.441.peg.1468 or fig|222.441.peg.1467. Rhea 11955, 11954; KEGG R01394; MetaNetX MNXR100692.
- H+ + (S)-Methylmalonyl-CoA → Propanoyl-CoA + CO2 in the cytoplasm. Methylmalonyl-CoA decarboxylase (EC 4.1.1.9, 4.1.1.41), encoded by fig|222.441.peg.5630. Rhea 21398, 21397; KEGG R00923; MetaNetX MNXR101656.
- H+ + 2,5-diketo-D-gluconate + NADH → NAD+ + 5-Dehydro-D-gluconate in the cytoplasm. 2,5-diketo-D-gluconate reductase (NADH), encoded by fig|222.441.peg.4454. Rhea 30103, 30105; MetaNetX MNXR97490.
- H2O + Glycerol 2-phosphate → Glycerol + Phosphate in the periplasm. Glycerol 2-phosphate phosphatase (periplasmic) (EC 3.1.3.19), encoded by fig|222.441.peg.5967. Rhea 13106, 13108; KEGG R01043; MetaNetX MNXR99852.
- H2O + UDPglucose → 2 H+ + D-Glucose 1-phosphate + UMP in the periplasm. UDPglucose pyrophosphohydrolase (EC 3.6.1.8, 3.6.1.45, 3.6.1.9), encoded by fig|222.441.peg.3305. Rhea 29558, 29557; KEGG R00287; MetaNetX MNXR143430.
- NADP+ + H2O + Propanal → 2 H+ + Propionate (n-C3:0) + NADPH in the cytoplasm. Aldehyde dehydrogenase (propanal, NADP), encoded by fig|222.441.peg.5134 or fig|222.441.peg.1913 or fig|222.441.peg.551 or fig|222.441.peg.551 or fig|222.441.peg.551 or fig|222.441.peg.6027 or fig|222.441.peg.2796 or fig|222.441.peg.3122 or fig|222.441.peg.1675 or fig|222.441.peg.1026. MetaNetX MNXR95754.
- D-Galactonate → H2O + 2-Dehydro-3-deoxy-D-galactonate in the cytoplasm. Galactonate dehydratase (EC 4.2.1.140, 4.2.1.6), encoded by fig|222.441.peg.1660. Rhea 18651, 18652; KEGG R03033; MetaNetX MNXR99957.
- ATP + 2-Dehydro-3-deoxy-D-galactonate → H+ + ADP + 2-Dehydro-3-deoxy-D-galactonate 6-phosphate in the cytoplasm. 2-dehydro-3-deoxygalactonokinase (EC 2.7.1.58, 2.7.1.178), encoded by fig|222.441.peg.1662. Rhea 16527, 16525; KEGG R03387; MetaNetX MNXR97213.
- 2 Deoxy D glucose 6 phosphate + H2O → Phosphate + 2 Deoxy D glucose in the cytoplasm. 2 deoxyglucose 6 phosphatase (EC 3.1.3.68), encoded by fig|222.441.peg.4231. Rhea 22239, 22237; KEGG R02587; MetaNetX MNXR94794.
- 2-Oxobutanoate + CoA → Propanoyl-CoA + Formate in the cytoplasm. 2-Oxobutanoate formate lyase (EC 2.3.1.54), no gene assigned. Rhea 28055, 28056; KEGG R06987; MetaNetX MNXR102135.
- Oxalate + Formyl-CoA(4-) ⇌ Oxalyl-CoA + Formate in the cytoplasm. Formyl-CoA Transferase (EC 2.8.3.16), encoded by fig|222.441.peg.472. Rhea 16546, 16545; KEGG R07290; MetaNetX MNXR99616.
- H+ + Oxalyl-CoA → Formyl-CoA(4-) + CO2 in the cytoplasm. Oxalyl-CoA decarboxylase (EC 4.1.1.8), encoded by fig|222.441.peg.6883. Rhea 19335, 19336; KEGG R01908; MetaNetX MNXR102239.
- 6-Phospho-beta-D-glucosyl-(1,4)-D-glucose + H2O → D-Glucose + D-Glucose 6-phosphate in the cytoplasm. 6-phospho-beta-glucosidase, no gene assigned. MetaNetX MNXR96242.
- D-tartrate → H2O + Oxaloacetate in the cytoplasm. D(-)-tartrate dehydratase (EC 4.2.1.81), encoded by fig|222.441.peg.6808. Rhea 18289, 18291; KEGG R00340; MetaNetX MNXR97802.
- NAD+ + L-Galactonate → H+ + D-Tagaturonate + NADH in the cytoplasm. L-galactonate oxidoreductase (EC 1.1.1.), encoded by fig|222.441.peg.2431 or fig|222.441.peg.377 or fig|222.441.peg.3876. Rhea 30184, 30186; MetaNetX MNXR99956.
- ATP + L-Xylulose → H+ + L-Xylulose 5-phosphate + ADP in the cytoplasm. L-xylulokinase (EC 2.7.1.53), encoded by fig|222.441.peg.343. Rhea 18871, 18872; KEGG R01901; MetaNetX MNXR138925.
- Cyclic diguanosine monophosphate + H2O → H+ + 5-Phosphoguanylyl(3->5)guanosine in the cytoplasm. 3,5-cyclic-nucleotide phosphodiesterase, encoded by fig|222.441.peg.1766 or fig|222.441.peg.3029 or fig|222.441.peg.2100 or fig|222.441.peg.292. MetaNetX MNXR96524.
- NAD+ + Phenylacetaldehyde + H2O ⇌ 2 H+ + Phenylacetic acid + NADH in the cytoplasm. Aldehyde dehydrogenase (phenylacetaldehyde, NAD) (EC 1.2.1.5, 1.2.1.39), encoded by fig|222.441.peg.2573. Rhea 21392, 21395; KEGG R02536; MetaNetX MNXR95743.
- Phenylacetic acid + ATP + CoA → Phenylacetyl-CoA + Diphosphate + AMP in the cytoplasm. Phenylacetate-CoA ligase (EC 6.2.1.30), encoded by fig|222.441.peg.6024. Rhea 20959, 20958; KEGG R02539; MetaNetX MNXR102315.
- Phenylacetyl-CoA + H2O → H+ + Phenylacetic acid + CoA in the cytoplasm. Phenylacetyl-CoA thioesterase, encoded by fig|222.441.peg.6025.
- H+ + Phenylacetyl-CoA + O2 + NADPH → NADP+ + H2O + Ring 1,2-epoxyphenylacetyl-CoA in the cytoplasm. Ring 1,2-phenylacetyl-CoA epoxidase (NADPH), encoded by fig|222.441.peg.6034. MetaNetX MNXR102314.
- Ring 1,2-epoxyphenylacetyl-CoA ⇌ 2-oxepin-2(3H)-ylideneacetyl-CoA in the cytoplasm. Ring 1,2-epoxyphenylacetyl-CoA isomerase (oxepin-CoA forming), encoded by fig|222.441.peg.6026. MetaNetX MNXR103993.
- NADP+ + 2 H2O + 2-oxepin-2(3H)-ylideneacetyl-CoA → 2 H+ + 3-oxo-5,6-dehydrosuberyl-CoA + NADPH in the cytoplasm. Oxepin-CoA hydrolase/ 3-oxo-5,6-dehydrosuberyl-CoA semialdehyde dehydrogenase (NADP+), encoded by fig|222.441.peg.5264. Rhea 34875, 34876; MetaNetX MNXR102240.
- 3-oxo-5,6-dehydrosuberyl-CoA + CoA → Acetyl-CoA + 2,3-dehydroadipyl-CoA in the cytoplasm. 3-oxo-5,6-dehydrosuberyl-CoA thiolase (EC 2.3.1.223), encoded by fig|222.441.peg.6026 and fig|222.441.peg.4822. Rhea 34441, 34440; MetaNetX MNXR102241.
- H2O + 2,3-dehydroadipyl-CoA ⇌ (3S)-3-Hydroxyadipyl-CoA in the cytoplasm. 2,3-dehydroadipyl-CoA hydratase (EC 4.2.1.17), encoded by fig|222.441.peg.478 or fig|222.441.peg.477 or fig|222.441.peg.288 or fig|222.441.peg.6810 or fig|222.441.peg.6784 or fig|222.441.peg.3037 or fig|222.441.peg.3801 or fig|222.441.peg.4324 or fig|222.441.peg.4504 or fig|222.441.peg.4664 or fig|222.441.peg.5299 or fig|222.441.peg.5321 or fig|222.441.peg.2435. Rhea 34864, 34866; MetaNetX MNXR97357.
- NAD+ + (3S)-3-Hydroxyadipyl-CoA ⇌ H+ + 3-Oxoadipyl-CoA + NADH in the cytoplasm. 3-hydroxyadipyl-CoA dehydrogenase (NAD+) (EC 1.1.1.35, 1.1.1.157), encoded by fig|222.441.peg.5198 or fig|222.441.peg.1523 or fig|222.441.peg.471 or fig|222.441.peg.3022 or fig|222.441.peg.5302 or fig|222.441.peg.5692. Rhea 34851, 34852; KEGG R06941; MetaNetX MNXR100555.
- Acetyl-CoA + Acetoacetate → Acetate + Acetoacetyl-CoA in the cytoplasm. Acetyl-CoA:acetoacetyl-CoA transferase (EC 2.8.3.9, 2.8.3.8), encoded by fig|222.441.peg.6233 and fig|222.441.peg.6232. Rhea 27809, 27807; KEGG R01359; MetaNetX MNXR95193.
- Acetyl-CoA + Butyrate (n-C4:0) → Acetate + Butanoyl-CoA in the cytoplasm. Acetyl-CoA:butyrate-CoA transferase (EC 2.8.3.8), encoded by fig|222.441.peg.6233 and fig|222.441.peg.6232. MetaNetX MNXR96217.
- Acetyl-CoA + Hexanoate (n-C6:0) → Acetate + Hexanoyl-CoA (n-C6:0CoA) in the cytoplasm. Acetyl-CoA:hexanoate-CoA transferase (EC 2.8.3.8), encoded by fig|222.441.peg.6233 and fig|222.441.peg.6232. MetaNetX MNXR100751.
- D-Xylonate ⇌ H2O + 2-dehydro-3-deoxy-D-arabinonate in the cytoplasm. D-xylonate dehydratase, encoded by fig|222.441.peg.5.
- 1-O-methyl-Beta-D-glucuronate + H2O → D-Glucuronate + Methanol in the cytoplasm. 1-O-Methyl-Beta-D-glucuronidase, no gene assigned.
- O2 + Myo-Inositol ⇌ H+ + D-Glucuronate + H2O in the cytoplasm. Myo-Inositol:oxygen oxidoreductase (EC 1.13.99.1), no gene assigned. Rhea 23697, 23696; KEGG R01184; MetaNetX MNXR100839.
- Glycerol 2-phosphate + H2O → Phosphate + Glycerol in the cytoplasm. Glycerol-2-phosphate phosphatase (EC 3.1.3.19), encoded by fig|222.441.peg.5373. Rhea 13106, 13108; KEGG R01043; MetaNetX MNXR99852.
- NAD+ + Cholate c → H+ + 3?,12?-dihydroxy-7-oxo-5?-cholan-24-oate + NADH in the cytoplasm. 7-?-hydroxysteroid dehydrogenase, encoded by fig|222.441.peg.1542.
- Phenylhydantoin + H2O → Phenylureidoacetic acid in the cytoplasm. Phenylhydantoinase, encoded by fig|222.441.peg.1725.
- 3,4-dihydroxyphenylacetyl-CoA + H2O → H+ + 3-4-Dihydroxyphenylacetate + CoA in the cytoplasm. Hydroxyphenylacetyl-CoA thioesterase, encoded by fig|222.441.peg.6025.
- Diacetylchitobiose-6-phosphate + H2O → Acetate + N-monoacetylchitobiose 6'-phosphate in the cytoplasm. Chito-oligosaccharide mono-deacetylase, encoded by fig|222.441.peg.6170 or fig|222.441.peg.1250.
- H+ + Curcumin + NADPH → NADP+ + Dihydrocurcumin in the cytoplasm. NADPH-dependent curcumin reductase, encoded by fig|222.441.peg.4123.
- H+ + NADPH + Dihydrocurcumin → NADP+ + Tetrahydrocurcumin in the cytoplasm. NADPH-dependent dihydrocurcumin reductase, encoded by fig|222.441.peg.4123.
- D-Erythrose 4-phosphate + H2O → Phosphate + D-erythrose in the cytoplasm. Erythrose-4-phosphate phosphatase, encoded by fig|222.441.peg.4231.
- D-Ribulose 5-phosphate + H2O → D-Ribulose + Phosphate in the cytoplasm. Ribulose-5-Phosphate Phosphatase, encoded by fig|222.441.peg.4231.
- Sulpholactaldehyde + H+ + NADH → NAD+ + 2,3-Dihydroxypropane-1-sulfonate in the cytoplasm. 3-sulfolactaldehyde reductase, encoded by fig|222.441.peg.3349.
- L-rhamnonate ⇌ 2-dehydro-3-deoxy-L-rhamnonate + H2O in the cytoplasm. L-rhamnonate dehydratase, encoded by fig|222.441.peg.5545.
- D-Fructose 1-phosphate + H2O → D-Fructose + Phosphate in the cytoplasm. D-fructose 1-phosphate phosphatase, encoded by fig|222.441.peg.4231.
- NAD+ + 3-Hydroxypropanal + H2O → 2 H+ + NADH + 3-Hydroxypropanoate in the cytoplasm. 3-Hydroxypropanal Dehydrogenase, encoded by fig|222.441.peg.2796.
- 2-hydroxycyclohepta-1,4,6-triene-1-carboxyl-CoA + H2O → 2-hydroxycyclohepta-1,4,6-triene-1-carboxylate + CoA in the cytoplasm. 2-hydroxycyclohepta-1,4,6-triene-1-carboxyl-CoA thioesterase, encoded by fig|222.441.peg.6209.
- FAD + Isovaleryl-CoA → FADH2 + 3-Methylbut-2-enoyl-CoA in the cytoplasm. 3-Methylbutanoyl-CoA:(acceptor) 2,3-oxidoreductase (EC 1.3.8.4, 1.3.8.7, 1.3.99.10), encoded by fig|222.441.peg.830.
- H2O + 2-hydroxy-6-ketononatrienedioate → H+ + Fumarate + 2-Oxopent-4-enoate in the cytoplasm. 2-hydroxy-6-ketononotrienedioate hydrolase (EC 3.7.1.14), no gene assigned. MetaNetX MNXR138519.
- Methylphosphonic acid + ATP → ?-D-ribose-1-methylphosphonate-5-triphosphate + Adenine in the cytoplasm. ?-D-ribose 1-methylphosphonate 5-triphosphate synthase, encoded by fig|222.441.peg.2379.
- ?-D-ribose-1-methylphosphonate-5-triphosphate + H2O → H+ + ?-D-ribose-1-methylphosphonate 5-phosphate + Diphosphate in the cytoplasm. RPnTP hydrolase, encoded by fig|222.441.peg.2384.
- ?-D-ribose-1-methylphosphonate 5-phosphate → 5-phospho-?-D-ribose 1,2-cyclic phosphate + Methane in the cytoplasm. Carbon-phosphorous lyase, encoded by fig|222.441.peg.2380.
- H2O + 3-Phosphohydroxypyruvate → Phosphate + Hydroxypyruvate in the cytoplasm. 3-phosphohydroxypyruvate phosphatase, encoded by fig|222.441.peg.6040.
- H+ + Hydroxypyruvate + NADPH → NADP+ + (R)-Glycerate in the cytoplasm. Hydroxypyruvate reductase (NADPH) (EC 1.1.1.79, 1.1.1.81), encoded by fig|222.441.peg.534 or fig|222.441.peg.426 or fig|222.441.peg.407 or fig|222.441.peg.19 or fig|222.441.peg.2967 or fig|222.441.peg.2975 or fig|222.441.peg.3822 or fig|222.441.peg.4454 or fig|222.441.peg.4857 or fig|222.441.peg.4927. Rhea 18660, 18659; KEGG R01392; MetaNetX MNXR100336.
- H+ + Hydroxypyruvate + NADH → NAD+ + (R)-Glycerate in the cytoplasm. Hydroxypyruvate reductase (NADH) (EC 1.1.1.26, 1.1.1.29, 1.1.1.81), encoded by fig|222.441.peg.534 or fig|222.441.peg.426 or fig|222.441.peg.407 or fig|222.441.peg.19 or fig|222.441.peg.2967 or fig|222.441.peg.2975 or fig|222.441.peg.3822 or fig|222.441.peg.4454 or fig|222.441.peg.4857 or fig|222.441.peg.4927. Rhea 17906, 17907; KEGG R01388; MetaNetX MNXR100325.
- D-Xylulose + ATP → H+ + D-Xylulose 5-phosphate + ADP in the cytoplasm. Xylulokinase (EC 2.7.1.17), encoded by fig|222.441.peg.1621. Rhea 10966, 10965; KEGG R01639; MetaNetX MNXR105255.
- H+ + 3-Hydroxypropanal + NADPH ⇌ 1,3-Propanediol + NADP+ in the cytoplasm. 1,3-propanediol dehydrogenase, encoded by fig|222.441.peg.5355 or fig|222.441.peg.5555.
- H+ + O2 + Phenylpropanoate + NADH → NAD+ + Cis-3-(3-carboxyethyl)-3,5-cyclohexadiene-1,2-diol in the cytoplasm. Phenylpropanoate Dioxygenase (EC 1.14.12.19), encoded by fig|222.441.peg.6735 and fig|222.441.peg.278 and fig|222.441.peg.3741. Rhea 20359, 20357; MetaNetX MNXR103134.
- NAD+ + Cis-3-(3-carboxyethyl)-3,5-cyclohexadiene-1,2-diol → H+ + 3-(2,3-Dihydroxyphenyl)propanoate + NADH in the cytoplasm. 2,3-dihydroxyphenylpropionate dehydrogenase (EC 1.3.1.87), encoded by fig|222.441.peg.1542. Rhea 25065, 25062; MetaNetX MNXR97434.
- H+ + O2 + Trans-Cinnamate + NADH → NAD+ + Cis-3-(3-carboxyethenyl)-3,5-cyclohexadiene-1,2-diol in the cytoplasm. Cinnamate dioxygenase (EC 1.14.12.19), encoded by fig|222.441.peg.6735 and fig|222.441.peg.278 and fig|222.441.peg.3741. Rhea 25060, 25058; KEGG R06783; MetaNetX MNXR96722.
- NAD+ + Cis-3-(3-carboxyethenyl)-3,5-cyclohexadiene-1,2-diol → H+ + 2,3-dihydroxicinnamic acid + NADH in the cytoplasm. 2,3-dihydroxycinnamate dehydrogenase (EC 1.3.1.87), encoded by fig|222.441.peg.1542. Rhea 25068, 25067; KEGG R06785; MetaNetX MNXR97378.
- H+ + NADPH + D-Lactaldehyde → (R)-Propane-1,2-diol + NADP+ in the cytoplasm. Propane-1,2-diol:NADP+ 1-oxidoreductase (EC 1.1.1), encoded by fig|222.441.peg.5134. MetaNetX MNXR103108.
- 2 Reduced glutathione + 2-hydroxyethyldisulfide → 2 Mercaptoethanol + Oxidized glutathione in the cytoplasm. 2-hydroxyethyldisulfide reductase, encoded by fig|222.441.peg.3370.
- Gamma-glutamyl-gamma aminobutyric acid + H2O → L-Glutamate + 4-Aminobutanoate in the cytoplasm. Gamma-glutamyl-gamma-aminobutyric acid hydrolase (EC 3.5.1.94), no gene assigned. Rhea 19740, 19739; KEGG R07419; MetaNetX MNXR100114.
- ATP + L-Glutamate + Putrescine → H+ + ADP + Phosphate + Gamma-glutamyl-putrescine in the cytoplasm. Gamma glutamyl putrescine synthase (EC 6.3.1.11), encoded by fig|222.441.peg.1025. MetaNetX MNXR100132.
- O2 + Gamma-glutamyl-putrescine + H2O → Ammonium + Hydrogen peroxide + Gamma-glutamyl-gamma-butyraldehyde in the cytoplasm. Gamma glutamyl putrescine oxidase, encoded by fig|222.441.peg.5536. MetaNetX MNXR100131.
- NADP+ + H2O + Gamma-glutamyl-gamma-butyraldehyde ⇌ Gamma-glutamyl-gamma aminobutyric acid + 2 H+ + NADPH in the cytoplasm. Gamma-glutamyl-gamma aminobutyric acid dehydrogenase (EC 1.2.1.-), encoded by fig|222.441.peg.5541 or fig|222.441.peg.551 or fig|222.441.peg.551 or fig|222.441.peg.551 or fig|222.441.peg.6027 or fig|222.441.peg.2796 or fig|222.441.peg.1675 or fig|222.441.peg.1026. Rhea 28410, 28412; KEGG R07418; MetaNetX MNXR100113.